Artificial reactions in Homo sapiens
Subsystem of ecModel_batch (SysBioChalmers/EnzymeConstrained_humanModels), a genome-scale metabolic model of Homo sapiens. It holds 3 reactions.

1. HMR_9725
   NADP+ [cytosol] + NADPH [nucleus] -> NADP+ [nucleus] + NADPH [cytosol]

2. HMR_10017
   ATP + 0.1914 margaric acid + 0.1001 myristic acid + 0.0825 oleate + 1.0027 palmitate + 0.3868 pentadecylic acid + sn-glycerol-3-phosphate + 0.2365 stearate -> AMP + PPi + phosphatidate  (cytosol)

3. (reversible) (HMR_9725_REV)
   NADP+ [nucleus] + NADPH [cytosol] -> NADP+ [cytosol] + NADPH [nucleus]